Path2Models BMID000000140779: Cyanoamino acid metabolism
Organism: Shewanella halifaxensis (strain HAW-EB4)
12 reactions and 10 genes.
The model assigns no subsystems; reactions are grouped by the KEGG pathway of their KEGG reaction, so a group may be only a fragment of its pathway. Arrows are two-way because the pipeline did not curate directions.

- (6R)-5,10-methylenetetrahydrofolate + H2O + glycine ⇌ L-serine + (6S)-5,6,7,8-tetrahydrofolate in the intracellular. 5,10-Methylenetetrahydrofolate:glycine hydroxymethyltransferase (EC 2.1.2.1), encoded by Shal_1203 or Shal_3375 or MetaCyc_GH1X_1223_MONOMER. KEGG R00945.
- H(+) + 2 H2O + alpha-aminopropionitrile ⇌ NH4(+) + alanine in the intracellular. alpha-Aminopropiononitrile aminohydrolase (EC 3.5.5.1), encoded by Shal_2959. KEGG R03542.
- NH4(+) + L-aspartate(1-) ⇌ L-asparagine zwitterion + H2O in the intracellular. L-Asparagine amidohydrolase (EC 3.5.1.1, 3.5.1.38, 3.5.5.4), encoded by Shal_2028 or Shal_1673 or MetaCyc_GH1X_2110_MONOMER. KEGG R00485.
- H(+) + diphosphate(3-) + AMP + L-asparagine zwitterion ⇌ NH4(+) + ATP + L-aspartate(1-) in the intracellular. L-aspartate:ammonia ligase (AMP-forming) (EC 6.3.1.1, 6.3.5.4), encoded by Shal_1673 or Shal_2028 or MetaCyc_GH1X_1725_MONOMER. KEGG R00483.
- 2 H2O + gamma-Amino-gamma-cyanobutanoate ⇌ NH4(+) + glutamate(1-) in the intracellular. gamma-Amino-gamma-cyanobutanoate aminohydrolase (EC 3.5.5.1), encoded by Shal_2959. KEGG R01887.
- H2O + gamma-Glutamyl-beta-cyanoalanine ⇌ H(+) + 3-cyano-L-alaninate + L-glutamate in the intracellular. (5-Glutamyl)-peptide:amino-acid 5-glutamyltransferase (EC 2.3.2.2), encoded by Shal_2420. KEGG R03970.
- H2O + gamma-glutamyl-beta-aminopropiononitrile ⇌ β-aminopropionitrile + L-glutamate in the intracellular. gamma-Glutamyl-beta-aminopropiononitrile amidohydrolase (EC 2.3.2.2), encoded by Shal_2420. KEGG R03971.
- H2O + linamarin ⇌ beta-D-glucose + 2-hydroxy-2-methylpropanenitrile in the intracellular. RXN-5341.c (EC 3.2.1.21), encoded by Shal_1522. KEGG R10040.
- beta-D-glucose + (2R)-2-hydroxy-2-methylbutanenitrile ⇌ lotaustralin + H2O in the intracellular. RXN-9674.c (EC 3.2.1.21), encoded by Shal_1522. KEGG R10039.
- H2O + dhurrin ⇌ beta-D-glucose + (S)-4-hydroxymandelonitrile in the intracellular. RXN-9588.c (EC 3.2.1.-, 3.2.1.21), encoded by Shal_1522. KEGG R10035.
- H2O + (R)-amygdalin ⇌ (R)-prunasin + D-glucopyranose in the intracellular. amygdalin beta-glucosidase (EC 3.2.1.117, 3.2.1.21), encoded by Shal_1522. KEGG R02985.
- H2O + (R)-prunasin ⇌ mandelonitrile + D-glucopyranose in the intracellular. (R)-Prunasin beta-D-glucohydrolase (EC 3.2.1.118, 3.2.1.21), encoded by Shal_1522. KEGG R02558.